Glycerol-3-phosphate dehydrogenase [NAD(+)], cytoplasmic (gene GPD1, UniProt P21695, HMDBP00837, locus 12q12-q13); also called GPD-C, GPDH-C (part 44 of 162)

Organism: Homo sapiens

Pathways
Cardiolipin Biosynthesis CL(i-12:0/i-15:0/i-22:0/i-14:0) (SMP52327); Cardiolipin Biosynthesis CL(i-12:0/i-15:0/i-22:0/i-15:0) (SMP52328); Cardiolipin Biosynthesis CL(i-12:0/i-15:0/i-22:0/i-16:0) (SMP52329); Cardiolipin Biosynthesis CL(i-12:0/i-15:0/i-22:0/i-17:0) (SMP52330); Cardiolipin Biosynthesis CL(i-12:0/i-15:0/i-22:0/i-18:0) (SMP52331); Cardiolipin Biosynthesis CL(i-12:0/i-15:0/i-22:0/i-19:0) (SMP52332); Cardiolipin Biosynthesis CL(i-12:0/i-15:0/i-22:0/i-20:0) (SMP52333); Cardiolipin Biosynthesis CL(i-12:0/i-15:0/i-22:0/i-21:0) (SMP52334); Cardiolipin Biosynthesis CL(i-12:0/i-15:0/i-22:0/i-22:0) (SMP52335); Cardiolipin Biosynthesis CL(i-12:0/i-15:0/i-22:0/i-24:0) (SMP52336); Cardiolipin Biosynthesis CL(i-12:0/i-15:0/i-24:0/18:2(9Z,11Z)) (SMP52337); Cardiolipin Biosynthesis CL(i-12:0/i-15:0/i-24:0/a-13:0) (SMP52338); Cardiolipin Biosynthesis CL(i-12:0/i-15:0/i-24:0/a-15:0) (SMP52339); Cardiolipin Biosynthesis CL(i-12:0/i-15:0/i-24:0/a-17:0) (SMP52340); Cardiolipin Biosynthesis CL(i-12:0/i-15:0/i-24:0/a-21:0) (SMP52341); Cardiolipin Biosynthesis CL(i-12:0/i-15:0/i-24:0/a-25:0) (SMP52342); Cardiolipin Biosynthesis CL(i-12:0/i-15:0/i-24:0/i-12:0) (SMP52343); Cardiolipin Biosynthesis CL(i-12:0/i-15:0/i-24:0/i-13:0) (SMP52344); Cardiolipin Biosynthesis CL(i-12:0/i-15:0/i-24:0/i-14:0) (SMP52345); Cardiolipin Biosynthesis CL(i-12:0/i-15:0/i-24:0/i-15:0) (SMP52346); Cardiolipin Biosynthesis CL(i-12:0/i-15:0/i-24:0/i-16:0) (SMP52347); Cardiolipin Biosynthesis CL(i-12:0/i-15:0/i-24:0/i-17:0) (SMP52348); Cardiolipin Biosynthesis CL(i-12:0/i-15:0/i-24:0/i-18:0) (SMP52349); Cardiolipin Biosynthesis CL(i-12:0/i-15:0/i-24:0/i-19:0) (SMP52350); Cardiolipin Biosynthesis CL(i-12:0/i-15:0/i-24:0/i-20:0) (SMP52351); Cardiolipin Biosynthesis CL(i-12:0/i-15:0/i-24:0/i-21:0) (SMP52352); Cardiolipin Biosynthesis CL(i-12:0/i-15:0/i-24:0/i-22:0) (SMP52353); Cardiolipin Biosynthesis CL(i-12:0/i-15:0/i-24:0/i-24:0) (SMP52354); Cardiolipin Biosynthesis CL(i-12:0/i-16:0/18:2(9Z,11Z)/18:2(9Z,11Z)) (SMP52355); Cardiolipin Biosynthesis CL(i-12:0/i-16:0/18:2(9Z,11Z)/a-13:0) (SMP52356); Cardiolipin Biosynthesis CL(i-12:0/i-16:0/18:2(9Z,11Z)/a-15:0) (SMP52357); Cardiolipin Biosynthesis CL(i-12:0/i-16:0/18:2(9Z,11Z)/a-17:0) (SMP52358); Cardiolipin Biosynthesis CL(i-12:0/i-16:0/18:2(9Z,11Z)/a-21:0) (SMP52359); Cardiolipin Biosynthesis CL(i-12:0/i-16:0/18:2(9Z,11Z)/a-25:0) (SMP52360); Cardiolipin Biosynthesis CL(i-12:0/i-16:0/18:2(9Z,11Z)/i-12:0) (SMP52361); Cardiolipin Biosynthesis CL(i-12:0/i-16:0/18:2(9Z,11Z)/i-13:0) (SMP52362); Cardiolipin Biosynthesis CL(i-12:0/i-16:0/18:2(9Z,11Z)/i-14:0) (SMP52363); Cardiolipin Biosynthesis CL(i-12:0/i-16:0/18:2(9Z,11Z)/i-15:0) (SMP52364); Cardiolipin Biosynthesis CL(i-12:0/i-16:0/18:2(9Z,11Z)/i-16:0) (SMP52365); Cardiolipin Biosynthesis CL(i-12:0/i-16:0/18:2(9Z,11Z)/i-17:0) (SMP52366); Cardiolipin Biosynthesis CL(i-12:0/i-16:0/18:2(9Z,11Z)/i-18:0) (SMP52367); Cardiolipin Biosynthesis CL(i-12:0/i-16:0/18:2(9Z,11Z)/i-19:0) (SMP52368); Cardiolipin Biosynthesis CL(i-12:0/i-16:0/18:2(9Z,11Z)/i-20:0) (SMP52369); Cardiolipin Biosynthesis CL(i-12:0/i-16:0/18:2(9Z,11Z)/i-21:0) (SMP52370); Cardiolipin Biosynthesis CL(i-12:0/i-16:0/18:2(9Z,11Z)/i-22:0) (SMP52371); Cardiolipin Biosynthesis CL(i-12:0/i-16:0/18:2(9Z,11Z)/i-24:0) (SMP52372); Cardiolipin Biosynthesis CL(i-12:0/i-16:0/a-13:0/18:2(9Z,11Z)) (SMP52373); Cardiolipin Biosynthesis CL(i-12:0/i-16:0/a-13:0/a-13:0) (SMP52374); Cardiolipin Biosynthesis CL(i-12:0/i-16:0/a-13:0/a-15:0) (SMP52375); Cardiolipin Biosynthesis CL(i-12:0/i-16:0/a-13:0/a-17:0) (SMP52376); Cardiolipin Biosynthesis CL(i-12:0/i-16:0/a-13:0/a-21:0) (SMP52377); Cardiolipin Biosynthesis CL(i-12:0/i-16:0/a-13:0/a-25:0) (SMP52378); Cardiolipin Biosynthesis CL(i-12:0/i-16:0/a-13:0/i-12:0) (SMP52379); Cardiolipin Biosynthesis CL(i-12:0/i-16:0/a-13:0/i-13:0) (SMP52380); Cardiolipin Biosynthesis CL(i-12:0/i-16:0/a-13:0/i-14:0) (SMP52381); Cardiolipin Biosynthesis CL(i-12:0/i-16:0/a-13:0/i-15:0) (SMP52382); Cardiolipin Biosynthesis CL(i-12:0/i-16:0/a-13:0/i-16:0) (SMP52383); Cardiolipin Biosynthesis CL(i-12:0/i-16:0/a-13:0/i-17:0) (SMP52384); Cardiolipin Biosynthesis CL(i-12:0/i-16:0/a-13:0/i-18:0) (SMP52385); Cardiolipin Biosynthesis CL(i-12:0/i-16:0/a-13:0/i-19:0) (SMP52386); Cardiolipin Biosynthesis CL(i-12:0/i-16:0/a-13:0/i-20:0) (SMP52387); Cardiolipin Biosynthesis CL(i-12:0/i-16:0/a-13:0/i-21:0) (SMP52388); Cardiolipin Biosynthesis CL(i-12:0/i-16:0/a-13:0/i-22:0) (SMP52389); Cardiolipin Biosynthesis CL(i-12:0/i-16:0/a-13:0/i-24:0) (SMP52390); Cardiolipin Biosynthesis CL(i-12:0/i-16:0/a-15:0/18:2(9Z,11Z)) (SMP52391); Cardiolipin Biosynthesis CL(i-12:0/i-16:0/a-15:0/a-13:0) (SMP52392); Cardiolipin Biosynthesis CL(i-12:0/i-16:0/a-15:0/a-15:0) (SMP52393); Cardiolipin Biosynthesis CL(i-12:0/i-16:0/a-15:0/a-17:0) (SMP52394); Cardiolipin Biosynthesis CL(i-12:0/i-16:0/a-15:0/a-21:0) (SMP52395); Cardiolipin Biosynthesis CL(i-12:0/i-16:0/a-15:0/a-25:0) (SMP52396); Cardiolipin Biosynthesis CL(i-12:0/i-16:0/a-15:0/i-12:0) (SMP52397); Cardiolipin Biosynthesis CL(i-12:0/i-16:0/a-15:0/i-13:0) (SMP52398); Cardiolipin Biosynthesis CL(i-12:0/i-16:0/a-15:0/i-14:0) (SMP52399); Cardiolipin Biosynthesis CL(i-12:0/i-16:0/a-15:0/i-15:0) (SMP52400); Cardiolipin Biosynthesis CL(i-12:0/i-16:0/a-15:0/i-16:0) (SMP52401); Cardiolipin Biosynthesis CL(i-12:0/i-16:0/a-15:0/i-17:0) (SMP52402); Cardiolipin Biosynthesis CL(i-12:0/i-16:0/a-15:0/i-18:0) (SMP52403); Cardiolipin Biosynthesis CL(i-12:0/i-16:0/a-15:0/i-19:0) (SMP52404); Cardiolipin Biosynthesis CL(i-12:0/i-16:0/a-15:0/i-20:0) (SMP52405); Cardiolipin Biosynthesis CL(i-12:0/i-16:0/a-15:0/i-21:0) (SMP52406); Cardiolipin Biosynthesis CL(i-12:0/i-16:0/a-15:0/i-22:0) (SMP52407); Cardiolipin Biosynthesis CL(i-12:0/i-16:0/a-15:0/i-24:0) (SMP52408); Cardiolipin Biosynthesis CL(i-12:0/i-16:0/a-17:0/18:2(9Z,11Z)) (SMP52409); Cardiolipin Biosynthesis CL(i-12:0/i-16:0/a-17:0/a-13:0) (SMP52410); Cardiolipin Biosynthesis CL(i-12:0/i-16:0/a-17:0/a-15:0) (SMP52411); Cardiolipin Biosynthesis CL(i-12:0/i-16:0/a-17:0/a-17:0) (SMP52412); Cardiolipin Biosynthesis CL(i-12:0/i-16:0/a-17:0/a-21:0) (SMP52413); Cardiolipin Biosynthesis CL(i-12:0/i-16:0/a-17:0/a-25:0) (SMP52414); Cardiolipin Biosynthesis CL(i-12:0/i-16:0/a-17:0/i-12:0) (SMP52415); Cardiolipin Biosynthesis CL(i-12:0/i-16:0/a-17:0/i-13:0) (SMP52416); Cardiolipin Biosynthesis CL(i-12:0/i-16:0/a-17:0/i-14:0) (SMP52417); Cardiolipin Biosynthesis CL(i-12:0/i-16:0/a-17:0/i-15:0) (SMP52418); Cardiolipin Biosynthesis CL(i-12:0/i-16:0/a-17:0/i-16:0) (SMP52419); Cardiolipin Biosynthesis CL(i-12:0/i-16:0/a-17:0/i-17:0) (SMP52420); Cardiolipin Biosynthesis CL(i-12:0/i-16:0/a-17:0/i-18:0) (SMP52421); Cardiolipin Biosynthesis CL(i-12:0/i-16:0/a-17:0/i-19:0) (SMP52422); Cardiolipin Biosynthesis CL(i-12:0/i-16:0/a-17:0/i-20:0) (SMP52423); Cardiolipin Biosynthesis CL(i-12:0/i-16:0/a-17:0/i-21:0) (SMP52424); Cardiolipin Biosynthesis CL(i-12:0/i-16:0/a-17:0/i-22:0) (SMP52425); Cardiolipin Biosynthesis CL(i-12:0/i-16:0/a-17:0/i-24:0) (SMP52426); Cardiolipin Biosynthesis CL(i-12:0/i-16:0/a-21:0/18:2(9Z,11Z)) (SMP52427); Cardiolipin Biosynthesis CL(i-12:0/i-16:0/a-21:0/a-13:0) (SMP52428); Cardiolipin Biosynthesis CL(i-12:0/i-16:0/a-21:0/a-15:0) (SMP52429); Cardiolipin Biosynthesis CL(i-12:0/i-16:0/a-21:0/a-17:0) (SMP52430); Cardiolipin Biosynthesis CL(i-12:0/i-16:0/a-21:0/a-21:0) (SMP52431); Cardiolipin Biosynthesis CL(i-12:0/i-16:0/a-21:0/a-25:0) (SMP52432); Cardiolipin Biosynthesis CL(i-12:0/i-16:0/a-21:0/i-12:0) (SMP52433); Cardiolipin Biosynthesis CL(i-12:0/i-16:0/a-21:0/i-13:0) (SMP52434); Cardiolipin Biosynthesis CL(i-12:0/i-16:0/a-21:0/i-14:0) (SMP52435); Cardiolipin Biosynthesis CL(i-12:0/i-16:0/a-21:0/i-15:0) (SMP52436); Cardiolipin Biosynthesis CL(i-12:0/i-16:0/a-21:0/i-16:0) (SMP52437); Cardiolipin Biosynthesis CL(i-12:0/i-16:0/a-21:0/i-17:0) (SMP52438); Cardiolipin Biosynthesis CL(i-12:0/i-16:0/a-21:0/i-18:0) (SMP52439); Cardiolipin Biosynthesis CL(i-12:0/i-16:0/a-21:0/i-19:0) (SMP52440); Cardiolipin Biosynthesis CL(i-12:0/i-16:0/a-21:0/i-20:0) (SMP52441); Cardiolipin Biosynthesis CL(i-12:0/i-16:0/a-21:0/i-21:0) (SMP52442); Cardiolipin Biosynthesis CL(i-12:0/i-16:0/a-21:0/i-22:0) (SMP52443); Cardiolipin Biosynthesis CL(i-12:0/i-16:0/a-21:0/i-24:0) (SMP52444); Cardiolipin Biosynthesis CL(i-12:0/i-16:0/a-25:0/18:2(9Z,11Z)) (SMP52445); Cardiolipin Biosynthesis CL(i-12:0/i-16:0/a-25:0/a-13:0) (SMP52446); Cardiolipin Biosynthesis CL(i-12:0/i-16:0/a-25:0/a-15:0) (SMP52447); Cardiolipin Biosynthesis CL(i-12:0/i-16:0/a-25:0/a-17:0) (SMP52448); Cardiolipin Biosynthesis CL(i-12:0/i-16:0/a-25:0/a-21:0) (SMP52449); Cardiolipin Biosynthesis CL(i-12:0/i-16:0/a-25:0/a-25:0) (SMP52450); Cardiolipin Biosynthesis CL(i-12:0/i-16:0/a-25:0/i-12:0) (SMP52451); Cardiolipin Biosynthesis CL(i-12:0/i-16:0/a-25:0/i-14:0) (SMP52452); Cardiolipin Biosynthesis CL(i-12:0/i-16:0/a-25:0/i-15:0) (SMP52453); Cardiolipin Biosynthesis CL(i-12:0/i-16:0/a-25:0/i-16:0) (SMP52454); Cardiolipin Biosynthesis CL(i-12:0/i-16:0/a-25:0/i-17:0) (SMP52455); Cardiolipin Biosynthesis CL(i-12:0/i-16:0/a-25:0/i-18:0) (SMP52456); Cardiolipin Biosynthesis CL(i-12:0/i-16:0/a-25:0/i-19:0) (SMP52457); Cardiolipin Biosynthesis CL(i-12:0/i-16:0/a-25:0/i-20:0) (SMP52458); Cardiolipin Biosynthesis CL(i-12:0/i-16:0/a-25:0/i-21:0) (SMP52459); Cardiolipin Biosynthesis CL(i-12:0/i-16:0/a-25:0/i-22:0) (SMP52460); Cardiolipin Biosynthesis CL(i-12:0/i-16:0/a-25:0/i-24:0) (SMP52461); Cardiolipin Biosynthesis CL(i-12:0/i-16:0/i-12:0/18:2(9Z,11Z)) (SMP52462); Cardiolipin Biosynthesis CL(i-12:0/i-16:0/i-12:0/a-13:0) (SMP52463); Cardiolipin Biosynthesis CL(i-12:0/i-16:0/i-12:0/a-15:0) (SMP52464); Cardiolipin Biosynthesis CL(i-12:0/i-16:0/i-12:0/a-17:0) (SMP52465); Cardiolipin Biosynthesis CL(i-12:0/i-16:0/i-12:0/a-21:0) (SMP52466); Cardiolipin Biosynthesis CL(i-12:0/i-16:0/i-12:0/a-25:0) (SMP52467); Cardiolipin Biosynthesis CL(i-12:0/i-16:0/i-12:0/i-12:0) (SMP52468); Cardiolipin Biosynthesis CL(i-12:0/i-16:0/i-12:0/i-13:0) (SMP52469); Cardiolipin Biosynthesis CL(i-12:0/i-16:0/i-12:0/i-14:0) (SMP52470); Cardiolipin Biosynthesis CL(i-12:0/i-16:0/i-12:0/i-15:0) (SMP52471); Cardiolipin Biosynthesis CL(i-12:0/i-16:0/i-12:0/i-16:0) (SMP52472); Cardiolipin Biosynthesis CL(i-12:0/i-16:0/i-12:0/i-17:0) (SMP52473); Cardiolipin Biosynthesis CL(i-12:0/i-16:0/i-12:0/i-18:0) (SMP52474); Cardiolipin Biosynthesis CL(i-12:0/i-16:0/i-12:0/i-19:0) (SMP52475); Cardiolipin Biosynthesis CL(i-12:0/i-16:0/i-12:0/i-20:0) (SMP52476); Cardiolipin Biosynthesis CL(i-12:0/i-16:0/i-12:0/i-21:0) (SMP52477); Cardiolipin Biosynthesis CL(i-12:0/i-16:0/i-12:0/i-22:0) (SMP52478); Cardiolipin Biosynthesis CL(i-12:0/i-16:0/i-12:0/i-24:0) (SMP52479); Cardiolipin Biosynthesis CL(i-12:0/i-16:0/i-13:0/18:2(9Z,11Z)) (SMP52480); Cardiolipin Biosynthesis CL(i-12:0/i-16:0/i-13:0/a-13:0) (SMP52481); Cardiolipin Biosynthesis CL(i-12:0/i-16:0/i-13:0/a-15:0) (SMP52482); Cardiolipin Biosynthesis CL(i-12:0/i-16:0/i-13:0/a-17:0) (SMP52483); Cardiolipin Biosynthesis CL(i-12:0/i-16:0/i-13:0/a-21:0) (SMP52484); Cardiolipin Biosynthesis CL(i-12:0/i-16:0/i-13:0/a-25:0) (SMP52485); Cardiolipin Biosynthesis CL(i-12:0/i-16:0/i-13:0/i-12:0) (SMP52486); Cardiolipin Biosynthesis CL(i-12:0/i-16:0/i-13:0/i-13:0) (SMP52487); Cardiolipin Biosynthesis CL(i-12:0/i-16:0/i-13:0/i-14:0) (SMP52488); Cardiolipin Biosynthesis CL(i-12:0/i-16:0/i-13:0/i-15:0) (SMP52489); Cardiolipin Biosynthesis CL(i-12:0/i-16:0/i-13:0/i-16:0) (SMP52490); Cardiolipin Biosynthesis CL(i-12:0/i-16:0/i-13:0/i-17:0) (SMP52491); Cardiolipin Biosynthesis CL(i-12:0/i-16:0/i-13:0/i-18:0) (SMP52492); Cardiolipin Biosynthesis CL(i-12:0/i-16:0/i-13:0/i-19:0) (SMP52493); Cardiolipin Biosynthesis CL(i-12:0/i-16:0/i-13:0/i-20:0) (SMP52494); Cardiolipin Biosynthesis CL(i-12:0/i-16:0/i-13:0/i-21:0) (SMP52495); Cardiolipin Biosynthesis CL(i-12:0/i-16:0/i-13:0/i-22:0) (SMP52496); Cardiolipin Biosynthesis CL(i-12:0/i-16:0/i-13:0/i-24:0) (SMP52497); Cardiolipin Biosynthesis CL(i-12:0/i-16:0/i-14:0/18:2(9Z,11Z)) (SMP52498); Cardiolipin Biosynthesis CL(i-12:0/i-16:0/i-14:0/a-13:0) (SMP52499); Cardiolipin Biosynthesis CL(i-12:0/i-16:0/i-14:0/a-15:0) (SMP52500); Cardiolipin Biosynthesis CL(i-12:0/i-16:0/i-14:0/a-17:0) (SMP52501); Cardiolipin Biosynthesis CL(i-12:0/i-16:0/i-14:0/a-21:0) (SMP52502); Cardiolipin Biosynthesis CL(i-12:0/i-16:0/i-14:0/a-25:0) (SMP52503); Cardiolipin Biosynthesis CL(i-12:0/i-16:0/i-14:0/i-12:0) (SMP52504); Cardiolipin Biosynthesis CL(i-12:0/i-16:0/i-14:0/i-13:0) (SMP52505); Cardiolipin Biosynthesis CL(i-12:0/i-16:0/i-14:0/i-14:0) (SMP52506); Cardiolipin Biosynthesis CL(i-12:0/i-16:0/i-14:0/i-15:0) (SMP52507); Cardiolipin Biosynthesis CL(i-12:0/i-16:0/i-14:0/i-16:0) (SMP52508); Cardiolipin Biosynthesis CL(i-12:0/i-16:0/i-14:0/i-17:0) (SMP52509); Cardiolipin Biosynthesis CL(i-12:0/i-16:0/i-14:0/i-18:0) (SMP52510); Cardiolipin Biosynthesis CL(i-12:0/i-16:0/i-14:0/i-19:0) (SMP52511); Cardiolipin Biosynthesis CL(i-12:0/i-16:0/i-14:0/i-20:0) (SMP52512); Cardiolipin Biosynthesis CL(i-12:0/i-16:0/i-14:0/i-21:0) (SMP52513); Cardiolipin Biosynthesis CL(i-12:0/i-16:0/i-14:0/i-22:0) (SMP52514); Cardiolipin Biosynthesis CL(i-12:0/i-16:0/i-14:0/i-24:0) (SMP52515); Cardiolipin Biosynthesis CL(i-12:0/i-16:0/i-15:0/18:2(9Z,11Z)) (SMP52516); Cardiolipin Biosynthesis CL(i-12:0/i-16:0/i-15:0/a-13:0) (SMP52517); Cardiolipin Biosynthesis CL(i-12:0/i-16:0/i-15:0/a-15:0) (SMP52518); Cardiolipin Biosynthesis CL(i-12:0/i-16:0/i-15:0/a-17:0) (SMP52519); Cardiolipin Biosynthesis CL(i-12:0/i-16:0/i-15:0/a-21:0) (SMP52520); Cardiolipin Biosynthesis CL(i-12:0/i-16:0/i-15:0/a-25:0) (SMP52521); Cardiolipin Biosynthesis CL(i-12:0/i-16:0/i-15:0/i-12:0) (SMP52522); Cardiolipin Biosynthesis CL(i-12:0/i-16:0/i-15:0/i-13:0) (SMP52523); Cardiolipin Biosynthesis CL(i-12:0/i-16:0/i-15:0/i-14:0) (SMP52524); Cardiolipin Biosynthesis CL(i-12:0/i-16:0/i-15:0/i-15:0) (SMP52525); Cardiolipin Biosynthesis CL(i-12:0/i-16:0/i-15:0/i-16:0) (SMP52526); Cardiolipin Biosynthesis CL(i-12:0/i-16:0/i-15:0/i-17:0) (SMP52527); Cardiolipin Biosynthesis CL(i-12:0/i-16:0/i-15:0/i-18:0) (SMP52528); Cardiolipin Biosynthesis CL(i-12:0/i-16:0/i-15:0/i-19:0) (SMP52529); Cardiolipin Biosynthesis CL(i-12:0/i-16:0/i-15:0/i-20:0) (SMP52530); Cardiolipin Biosynthesis CL(i-12:0/i-16:0/i-15:0/i-21:0) (SMP52531); Cardiolipin Biosynthesis CL(i-12:0/i-16:0/i-15:0/i-22:0) (SMP52532); Cardiolipin Biosynthesis CL(i-12:0/i-16:0/i-15:0/i-24:0) (SMP52533); Cardiolipin Biosynthesis CL(i-12:0/i-16:0/i-16:0/18:2(9Z,11Z)) (SMP52534); Cardiolipin Biosynthesis CL(i-12:0/i-16:0/i-16:0/a-13:0) (SMP52535); Cardiolipin Biosynthesis CL(i-12:0/i-16:0/i-16:0/a-15:0) (SMP52536); Cardiolipin Biosynthesis CL(i-12:0/i-16:0/i-16:0/a-17:0) (SMP52537); Cardiolipin Biosynthesis CL(i-12:0/i-16:0/i-16:0/a-21:0) (SMP52538); Cardiolipin Biosynthesis CL(i-12:0/i-16:0/i-16:0/a-25:0) (SMP52539); Cardiolipin Biosynthesis CL(i-12:0/i-16:0/i-16:0/i-12:0) (SMP52540); Cardiolipin Biosynthesis CL(i-12:0/i-16:0/i-16:0/i-13:0) (SMP52541); Cardiolipin Biosynthesis CL(i-12:0/i-16:0/i-16:0/i-14:0) (SMP52542); Cardiolipin Biosynthesis CL(i-12:0/i-16:0/i-16:0/i-15:0) (SMP52543); Cardiolipin Biosynthesis CL(i-12:0/i-16:0/i-16:0/i-16:0) (SMP52544); Cardiolipin Biosynthesis CL(i-12:0/i-16:0/i-16:0/i-17:0) (SMP52545); Cardiolipin Biosynthesis CL(i-12:0/i-16:0/i-16:0/i-18:0) (SMP52546); Cardiolipin Biosynthesis CL(i-12:0/i-16:0/i-16:0/i-19:0) (SMP52547); Cardiolipin Biosynthesis CL(i-12:0/i-16:0/i-16:0/i-20:0) (SMP52548); Cardiolipin Biosynthesis CL(i-12:0/i-16:0/i-16:0/i-21:0) (SMP52549); Cardiolipin Biosynthesis CL(i-12:0/i-16:0/i-16:0/i-22:0) (SMP52550); Cardiolipin Biosynthesis CL(i-12:0/i-16:0/i-16:0/i-24:0) (SMP52551); Cardiolipin Biosynthesis CL(i-12:0/i-16:0/i-17:0/18:2(9Z,11Z)) (SMP52552); Cardiolipin Biosynthesis CL(i-12:0/i-16:0/i-17:0/a-13:0) (SMP52553); Cardiolipin Biosynthesis CL(i-12:0/i-16:0/i-17:0/a-15:0) (SMP52554); Cardiolipin Biosynthesis CL(i-12:0/i-16:0/i-17:0/a-17:0) (SMP52555); Cardiolipin Biosynthesis CL(i-12:0/i-16:0/i-17:0/a-21:0) (SMP52556); Cardiolipin Biosynthesis CL(i-12:0/i-16:0/i-17:0/a-25:0) (SMP52557); Cardiolipin Biosynthesis CL(i-12:0/i-16:0/i-17:0/i-12:0) (SMP52558); Cardiolipin Biosynthesis CL(i-12:0/i-16:0/i-17:0/i-13:0) (SMP52559); Cardiolipin Biosynthesis CL(i-12:0/i-16:0/i-17:0/i-14:0) (SMP52560); Cardiolipin Biosynthesis CL(i-12:0/i-16:0/i-17:0/i-16:0) (SMP52561); Cardiolipin Biosynthesis CL(i-12:0/i-16:0/i-17:0/i-17:0) (SMP52562); Cardiolipin Biosynthesis CL(i-12:0/i-16:0/i-17:0/i-18:0) (SMP52563); Cardiolipin Biosynthesis CL(i-12:0/i-16:0/i-17:0/i-19:0) (SMP52564); Cardiolipin Biosynthesis CL(i-12:0/i-16:0/i-17:0/i-20:0) (SMP52565); Cardiolipin Biosynthesis CL(i-12:0/i-16:0/i-17:0/i-21:0) (SMP52566); Cardiolipin Biosynthesis CL(i-12:0/i-16:0/i-17:0/i-22:0) (SMP52567); Cardiolipin Biosynthesis CL(i-12:0/i-16:0/i-17:0/i-24:0) (SMP52568); Cardiolipin Biosynthesis CL(i-12:0/i-16:0/i-18:0/18:2(9Z,11Z)) (SMP52569); Cardiolipin Biosynthesis CL(i-12:0/i-16:0/i-18:0/a-13:0) (SMP52570); Cardiolipin Biosynthesis CL(i-12:0/i-16:0/i-18:0/a-15:0) (SMP52571); Cardiolipin Biosynthesis CL(i-12:0/i-16:0/i-18:0/a-17:0) (SMP52572); Cardiolipin Biosynthesis CL(i-12:0/i-16:0/i-18:0/a-21:0) (SMP52573); Cardiolipin Biosynthesis CL(i-12:0/i-16:0/i-18:0/a-25:0) (SMP52574); Cardiolipin Biosynthesis CL(i-12:0/i-16:0/i-18:0/i-12:0) (SMP52575); Cardiolipin Biosynthesis CL(i-12:0/i-16:0/i-18:0/i-13:0) (SMP52576); Cardiolipin Biosynthesis CL(i-12:0/i-16:0/i-18:0/i-14:0) (SMP52577); Cardiolipin Biosynthesis CL(i-12:0/i-16:0/i-18:0/i-15:0) (SMP52578); Cardiolipin Biosynthesis CL(i-12:0/i-16:0/i-18:0/i-16:0) (SMP52579); Cardiolipin Biosynthesis CL(i-12:0/i-16:0/i-18:0/i-17:0) (SMP52580); Cardiolipin Biosynthesis CL(i-12:0/i-16:0/i-18:0/i-18:0) (SMP52581); Cardiolipin Biosynthesis CL(i-12:0/i-16:0/i-18:0/i-19:0) (SMP52582); Cardiolipin Biosynthesis CL(i-12:0/i-16:0/i-18:0/i-20:0) (SMP52583); Cardiolipin Biosynthesis CL(i-12:0/i-16:0/i-18:0/i-21:0) (SMP52584); Cardiolipin Biosynthesis CL(i-12:0/i-16:0/i-18:0/i-22:0) (SMP52585); Cardiolipin Biosynthesis CL(i-12:0/i-16:0/i-18:0/i-24:0) (SMP52586); Cardiolipin Biosynthesis CL(i-12:0/i-16:0/i-19:0/18:2(9Z,11Z)) (SMP52587); Cardiolipin Biosynthesis CL(i-12:0/i-16:0/i-19:0/a-13:0) (SMP52588); Cardiolipin Biosynthesis CL(i-12:0/i-16:0/i-19:0/a-15:0) (SMP52589); Cardiolipin Biosynthesis CL(i-12:0/i-16:0/i-19:0/a-17:0) (SMP52590); Cardiolipin Biosynthesis CL(i-12:0/i-16:0/i-19:0/a-21:0) (SMP52591); Cardiolipin Biosynthesis CL(i-12:0/i-16:0/i-19:0/a-25:0) (SMP52592); Cardiolipin Biosynthesis CL(i-12:0/i-16:0/i-19:0/i-12:0) (SMP52593); Cardiolipin Biosynthesis CL(i-12:0/i-16:0/i-19:0/i-13:0) (SMP52594); Cardiolipin Biosynthesis CL(i-12:0/i-16:0/i-19:0/i-14:0) (SMP52595); Cardiolipin Biosynthesis CL(i-12:0/i-16:0/i-19:0/i-15:0) (SMP52596); Cardiolipin Biosynthesis CL(i-12:0/i-16:0/i-19:0/i-16:0) (SMP52597); Cardiolipin Biosynthesis CL(i-12:0/i-16:0/i-19:0/i-17:0) (SMP52598); Cardiolipin Biosynthesis CL(i-12:0/i-16:0/i-19:0/i-18:0) (SMP52599); Cardiolipin Biosynthesis CL(i-12:0/i-16:0/i-19:0/i-19:0) (SMP52600); Cardiolipin Biosynthesis CL(i-12:0/i-16:0/i-19:0/i-20:0) (SMP52601); Cardiolipin Biosynthesis CL(i-12:0/i-16:0/i-19:0/i-21:0) (SMP52602); Cardiolipin Biosynthesis CL(i-12:0/i-16:0/i-19:0/i-22:0) (SMP52603); Cardiolipin Biosynthesis CL(i-12:0/i-16:0/i-19:0/i-24:0) (SMP52604); Cardiolipin Biosynthesis CL(i-12:0/i-16:0/i-20:0/18:2(9Z,11Z)) (SMP52605); Cardiolipin Biosynthesis CL(i-12:0/i-16:0/i-20:0/a-13:0) (SMP52606); Cardiolipin Biosynthesis CL(i-12:0/i-16:0/i-20:0/a-15:0) (SMP52607); Cardiolipin Biosynthesis CL(i-12:0/i-16:0/i-20:0/a-17:0) (SMP52608); Cardiolipin Biosynthesis CL(i-12:0/i-16:0/i-20:0/a-21:0) (SMP52609); Cardiolipin Biosynthesis CL(i-12:0/i-16:0/i-20:0/a-25:0) (SMP52610); Cardiolipin Biosynthesis CL(i-12:0/i-16:0/i-20:0/i-12:0) (SMP52611); Cardiolipin Biosynthesis CL(i-12:0/i-16:0/i-20:0/i-13:0) (SMP52612); Cardiolipin Biosynthesis CL(i-12:0/i-16:0/i-20:0/i-14:0) (SMP52613); Cardiolipin Biosynthesis CL(i-12:0/i-16:0/i-20:0/i-15:0) (SMP52614); Cardiolipin Biosynthesis CL(i-12:0/i-16:0/i-20:0/i-16:0) (SMP52615); Cardiolipin Biosynthesis CL(i-12:0/i-16:0/i-20:0/i-17:0) (SMP52616); Cardiolipin Biosynthesis CL(i-12:0/i-16:0/i-20:0/i-18:0) (SMP52617); Cardiolipin Biosynthesis CL(i-12:0/i-16:0/i-20:0/i-19:0) (SMP52618); Cardiolipin Biosynthesis CL(i-12:0/i-16:0/i-20:0/i-20:0) (SMP52619); Cardiolipin Biosynthesis CL(i-12:0/i-16:0/i-20:0/i-21:0) (SMP52620); Cardiolipin Biosynthesis CL(i-12:0/i-16:0/i-20:0/i-22:0) (SMP52621); Cardiolipin Biosynthesis CL(i-12:0/i-16:0/i-20:0/i-24:0) (SMP52622); Cardiolipin Biosynthesis CL(i-12:0/i-16:0/i-21:0/18:2(9Z,11Z)) (SMP52623); Cardiolipin Biosynthesis CL(i-12:0/i-16:0/i-21:0/a-13:0) (SMP52624); Cardiolipin Biosynthesis CL(i-12:0/i-16:0/i-21:0/a-15:0) (SMP52625); Cardiolipin Biosynthesis CL(i-12:0/i-16:0/i-21:0/a-17:0) (SMP52627); Cardiolipin Biosynthesis CL(i-12:0/i-16:0/i-21:0/a-21:0) (SMP52628); Cardiolipin Biosynthesis CL(i-12:0/i-16:0/i-21:0/a-25:0) (SMP52629); Cardiolipin Biosynthesis CL(i-12:0/i-16:0/i-21:0/i-12:0) (SMP52630); Cardiolipin Biosynthesis CL(i-12:0/i-16:0/i-21:0/i-13:0) (SMP52631); Cardiolipin Biosynthesis CL(i-12:0/i-16:0/i-21:0/i-14:0) (SMP52632); Cardiolipin Biosynthesis CL(i-12:0/i-16:0/i-21:0/i-15:0) (SMP52633); Cardiolipin Biosynthesis CL(i-12:0/i-16:0/i-21:0/i-16:0) (SMP52634); Cardiolipin Biosynthesis CL(i-12:0/i-16:0/i-21:0/i-17:0) (SMP52635); Cardiolipin Biosynthesis CL(i-12:0/i-16:0/i-21:0/i-18:0) (SMP52636); Cardiolipin Biosynthesis CL(i-12:0/i-16:0/i-21:0/i-19:0) (SMP52637); Cardiolipin Biosynthesis CL(i-12:0/i-16:0/i-21:0/i-20:0) (SMP52638); Cardiolipin Biosynthesis CL(i-12:0/i-16:0/i-21:0/i-21:0) (SMP52639); Cardiolipin Biosynthesis CL(i-12:0/i-16:0/i-21:0/i-22:0) (SMP52640); Cardiolipin Biosynthesis CL(i-12:0/i-16:0/i-21:0/i-24:0) (SMP52641); Cardiolipin Biosynthesis CL(i-12:0/i-16:0/i-22:0/18:2(9Z,11Z)) (SMP52642); Cardiolipin Biosynthesis CL(i-12:0/i-16:0/i-22:0/a-13:0) (SMP52643); Cardiolipin Biosynthesis CL(i-12:0/i-16:0/i-22:0/a-15:0) (SMP52644); Cardiolipin Biosynthesis CL(i-12:0/i-16:0/i-22:0/a-17:0) (SMP52645); Cardiolipin Biosynthesis CL(i-12:0/i-16:0/i-22:0/a-21:0) (SMP52646); Cardiolipin Biosynthesis CL(i-12:0/i-16:0/i-22:0/a-25:0) (SMP52647)